ih1_transposed_filled_constrained (YahyaFarooqi/AntiGEM): Amino acids and related molecules
Organism: Bacillus subtilis subsp. subtilis str. 168
9 reactions and 10 genes.
The model file names no subsystems; reactions are grouped by the subsystem or pathway that their identifiers have in BiGG, VMH, KEGG or MetaCyc, so a group may be only a fragment of its pathway.

1. Tetrahydrodipicolinate acetyltransferase, EC 2.3.1.-, 2.3.1.89
   Acetyl-CoA + H2O + 2,3,4,5-Tetrahydrodipicolinate -> N Acetyl L 2 amino 6 oxopimelate + CoA  (cytosol)
   Genes: dapH [BSU14180]

2. Acetyl L L diaminopimelate aminotransferase
   N Acetyl L 2 amino 6 oxopimelate + L-Glutamate -> N6 Acetyl LL 2 6 diaminopimelate + 2-Oxoglutarate  (cytosol)
   Genes: dapX [BSU14000]

3. N6 acetyl LL 2 6 diaminoheptanedioate amidohydrolase
   N6 Acetyl LL 2 6 diaminopimelate + H2O <-> LL-2,6-Diaminoheptanedioate + Acetate  (cytosol)
   Genes: dapI [BSU14190]

4. Histidinol phosphate transaminase, EC 2.6.1.9
   L-Glutamate + 3-(Imidazol-4-yl)-2-oxopropyl phosphate <-> 2-Oxoglutarate + H+ + L-Histidinol phosphate  (cytosol)
   Genes: hisH [BSU34890] or hisC [BSU22620]

5. Imidazole glycerol 3 phosphate synthase, EC 4.1.3.-, 2.4.2.-
   L-Glutamine + 5-[(5-phospho-1-deoxyribulos-1-ylamino)methylideneamino]-1-(5-phosphoribosyl)imidazole-4-carboxamide -> 5-Amino-1-(5-Phospho-D-ribosyl)imidazole-4-carboxamide + D-erythro-1-(Imidazol-4-yl)glycerol 3-phosphate + L-Glutamate + 2 H+  (cytosol)
   Genes: hisF [BSU34870]

6. Imidazoleglycerol phosphate dehydratase, EC 4.2.1.19
   D-erythro-1-(Imidazol-4-yl)glycerol 3-phosphate + H+ -> H2O + 3-(Imidazol-4-yl)-2-oxopropyl phosphate  (cytosol)
   Genes: hisB [BSU34900]

7. Ornithine transacetylase, EC 2.3.1.35
   N2-Acetyl-L-ornithine + L-Glutamate <-> N-Acetyl-L-glutamate + L Ornithine  (cytosol)
   Genes: argJ [BSU11200]

8. Ornithine carbamoyltransferase, EC 2.1.3.3
   Carbamoyl phosphate + L Ornithine <-> L-Citrulline + H+ + Phosphate  (cytosol)
   Genes: argF [BSU11250]

9. Phosphoribosyl AMP cyclohydrolase, EC 3.5.4.19
   H2O + H+ + 1-(5-Phosphoribosyl)-AMP -> 1-(5-Phosphoribosyl)-5-[(5-phosphoribosylamino)methylideneamino]imidazole-4-carboxamide  (cytosol)
   Genes: hisIE [BSU34860]